One subsystem of AGORA2 Helicobacter pylori Hp H 6, a genome-scale metabolic model of Helicobacter pylori Hp H 6, version 2.01: 13 reactions and 20 genes.
Reactions are grouped by the subsystem they have in other AGORA2 strains.

1. Acetyl Coenzyme A C-Acetyltransferase, EC 2.3.1.9
   2 Acetyl-CoA ⇌ Acetoacetyl-CoA + CoA  (cytoplasm)
   Genes: AYS12_RS03760 or AYS12_RS03760 or WP_001889775.1

2. 2-Aminomuconate Reductase, EC 1.5.1.-
   2-aminomuconate(2-) + H2O + H+ + NADPH → 2-oxoadipate(2-) + NADP+ + Ammonium  (cytoplasm)
   Genes: WP_001169381.1

3. anthranilate synthase, EC 4.1.3.27
   chorismate + L-glutamine → anthranilate + L-glutamate + H+ + Pyruvate  (cytoplasm)
   Genes: 992061.3.1474_2.peg or 992061.3.1475_1.peg

4. anthranilate phosphoribosyltransferase, EC 2.4.2.18
   anthranilate + 5-Phospho-alpha-D-ribose 1-diphosphate → Diphosphate + N-(5-Phospho-D-ribosyl)anthranilate  (cytoplasm)
   Genes: 992061.3.1473_5.peg

5. phosphoribosylanthranilate isomerase, EC 5.3.1.24
   N-(5-Phospho-D-ribosyl)anthranilate ⇌ 1-(2-Carboxyphenylamino)-1-deoxy-D-ribulose 5-phosphate  (cytoplasm)
   Genes: 992061.3.1472_9_6.peg

6. indole-3-glycerol-phosphate synthase, EC 4.1.1.48
   1-(2-Carboxyphenylamino)-1-deoxy-D-ribulose 5-phosphate + H+ → C-(3-Indolyl)-glycerol 3-phosphate + CO2 + H2O  (cytoplasm)
   Genes: 992061.3.1472_9_6.peg

7. tryptophan synthase (indoleglycerol phosphate), EC 4.2.1.20
   C-(3-Indolyl)-glycerol 3-phosphate + L-serine → Glyceraldehyde 3-phosphate + H2O + L-tryptophan  (cytoplasm)
   Genes: 992061.3.1470_10.peg or 992061.3.1471_11.peg

8. (1S,2R)-1-C-(indol-3-yl)glycerol 3-phosphate, EC 4.2.1.20
   C-(3-Indolyl)-glycerol 3-phosphate ⇌ Glyceraldehyde 3-phosphate + Indole  (cytoplasm)
   Genes: (AYS12_RS06815 and AYS12_RS06820) or AYS12_RS01220

9. tryptophan synthase (indole), EC 4.2.1.122, 4.2.1.20
   Indole + L-serine → H2O + L-tryptophan  (cytoplasm)
   Genes: (AYS12_RS06815 and AYS12_RS06820) or AYS12_RS01220

10. anthranilate synthase 2, EC 4.1.3.27
   chorismate + Ammonium → anthranilate + H2O + H+ + Pyruvate  (cytoplasm)
   Genes: AYS12_RS06840 and AYS12_RS06835

11. 5-(2-Formylethyl)-4,6-dihydroxypicolinate: NADP+ Oxidoreductase
   5-(beta-Formylethyl)-4,6-dihydroxypicolinate + H2O + NADP+ ⇌ 5-(beta-Carboxyethyl)-4,6-dihydroxypicolinate + 2 H+ + NADPH  (cytoplasm)
   Genes: AYS12_RS06320 or WP_000860853.1

12. 5-(2-Formylethyl)-4,6-dihydroxypicolinate: NAD+ Oxidoreductase
   5-(beta-Formylethyl)-4,6-dihydroxypicolinate + H2O + NAD+ ⇌ 5-(beta-Carboxyethyl)-4,6-dihydroxypicolinate + 2 H+ + NADH  (cytoplasm)
   Genes: WP_000860853.1 or AYS12_RS06320

13. Catalase, EC 1.11.1.6
   2 3-hydroxyanthranilate + 4 O2 → Cinnavalininate + 2 Hydrogen peroxide + 4 H+ + 2 superoxide  (cytoplasm)
   Genes: AYS12_RS02720 or AYS12_RS04700 or WP_000719560.1 or WP_000247347.1

Subsystem: Tryptophan metabolism